Entner-Doudoroff pathway I in Bacteroides xylanisolvens
Subsystem of Generated by homology with MetaCyc database (JunGeng/Microbiota-D3), a genome-scale metabolic model of Bacteroides xylanisolvens. It holds 7 reactions and 8 genes.

1. 2,3-bisphosphoglycerate-dependent phosphoglycerate mutase, EC 5.4.2.11
   2-phospho-D-glycerate ⇌ 3-phospho-D-glycerate  (system)
   Genes: WP_004308116.1 or WP_141409457.1

2. phosphoglycerate kinase;3-phosphoglycerate kinase, EC 2.7.2.3
   ATP + 3-phospho-D-glycerate ⇌ ADP + 3-phospho-D-glyceroyl-phosphate  (system)
   Genes: INE92_RS11540
   Rhea 14804; KEGG R01512

3. glyceraldehyde-3-phosphate dehydrogenase;NAD-dependent glyceraldehyde-3-phosphate dehydrogenase;NAD+-dependent glyceraldehyde-3-phosphate dehydrogenase;glyceraldehyde 3-phosphate dehydrogenase, EC 1.2.1.12
   D-glyceraldehyde 3-phosphate + NAD+ + phosphate ⇌ 3-phospho-D-glyceroyl-phosphate + NADH + H+  (system)
   Genes: gap
   Rhea 10303; KEGG R01061

4. glucose-6-phosphate dehydrogenase;glucose-6-phosphate 1-dehydrogenase;NADP+-dependent glucose-6-phosphate dehydrogenase, EC 1.1.1.49
   D-glucose-6-phosphate + NADP+ → 6-phospho D-glucono-1,5-lactone + NADPH + H+  (system)
   Genes: zwf
   Rhea 15842; KEGG R02736

5. 6-phosphogluconolactonase, EC 3.1.1.31
   6-phospho D-glucono-1,5-lactone + H2O → D-gluconate 6-phosphate + H+  (system)
   Genes: WP_141408964.1
   Rhea 12557; KEGG R02035

6. enolase;phosphoglycerate enolase;phosphopyruvate hydratase, EC 4.2.1.11
   2-phospho-D-glycerate ⇌ phosphoenolpyruvate + H2O  (system)
   Genes: WP_141409022.1
   Rhea 10167; KEGG R00658

7. pyruvate kinase, EC 2.7.1.40
   ADP + phosphoenolpyruvate + H+ → ATP + pyruvate  (system)
   Genes: WP_004317152.1
   Rhea 18157; KEGG R00200